SRR9274778.asm1 (Gibbons-Lab/2021_microbiome_course_data): Pyrimidine metabolism
Organism: an organism or community that the file does not name
19 reactions and 7 genes.
The model file names no subsystems; reactions are grouped by the subsystem or pathway that their identifiers have in BiGG, VMH, KEGG or MetaCyc, so a group may be only a fragment of its pathway.

- N-Carbamoyl-beta-alanine + H2O + 2 H+ -> Beta-Alanine + CO2 + Ammonium in the cytosol. Beta-ureidopropionase (EC 3.5.1.6), encoded by k141_157_20.
- Cytidine + DATP -> CMP + DADP + H+ in the cytosol. DATP:cytidine 5'-phosphotransferase (EC 2.7.1.48), encoded by k141_88_8.
- DATP + Uridine -> DADP + H+ + UMP in the cytosol. DATP:uridine 5'-phosphotransferase (EC 2.7.1.48), encoded by k141_88_8.
- DCMP + H2O + H+ -> DUMP + Ammonium in the cytosol. DCMP deaminase (EC 3.5.4.12), encoded by k141_131_247 or k141_194_9.
- Cytidine + DGTP -> CMP + DGDP + H+ in the cytosol. DGTP:cytidine 5'-phosphotransferase (EC 2.7.1.48), encoded by k141_88_8.
- DGTP + Uridine -> DGDP + H+ + UMP in the cytosol. DGTP:uridine 5'-phosphotransferase (EC 2.7.1.48), encoded by k141_88_8.
- Cytidine + DTTP -> CMP + DTDP + H+ in the cytosol. DTTP:cytidine 5'-phosphotransferase (EC 2.7.1.48), encoded by k141_88_8.
- DTTP + Uridine -> DTDP + H+ + UMP in the cytosol. DTTP:uridine 5'-phosphotransferase (EC 2.7.1.48), encoded by k141_88_8.
- CTP + Reduced FMN -> DCTP + FMN C17H19N4O9P + H2O in the cytosol. RNTR3_2, encoded by k141_108_38.
- Cytidine + DCTP -> CMP + DCDP + H+ in the cytosol. DCTP:cytidine 5'-phosphotransferase (EC 2.7.1.48), encoded by k141_88_8.
- DCTP + Uridine -> DCDP + H+ + UMP in the cytosol. DCTP:uridine 5'-phosphotransferase (EC 2.7.1.48), encoded by k141_88_8.
- Reduced FMN + UTP -> DUTP + FMN C17H19N4O9P + H2O in the cytosol. RNTR4_2, encoded by k141_108_38.
- Cytidine + DUTP <-> CMP + DUDP + H+ in the cytosol. DUTP:cytidine 5'-phosphotransferase (EC 2.7.1.48), encoded by k141_88_8.
- DUTP + Uridine -> DUDP + H+ + UMP in the cytosol. DUTP:uridine 5'-phosphotransferase (EC 2.7.1.48), encoded by k141_88_8.
- Cytidine + UTP -> CMP + H+ + UDP in the cytosol. UTP:cytidine 5'-phosphotransferase (EC 2.7.1.48), encoded by k141_88_8.
- Uridine + UTP -> H+ + UDP + UMP in the cytosol. UTP:uridine 5'-phosphotransferase (EC 2.7.1.48), encoded by k141_88_8.
- Cytidine + ITP -> CMP + H+ + IDP in the cytosol. ITP:cytidine 5'-phosphotransferase (EC 2.7.1.48), encoded by k141_88_8 or k141_90_18.
- H+ + IDP + Phosphoenolpyruvate -> ITP + Pyruvate in the cytosol. Pyruvate kinase(5) (EC 2.7.1.40), encoded by k141_221_20.
- ITP + Uridine -> H+ + IDP + UMP in the cytosol. Uridine kinase (ITP:Uridine) (EC 2.7.1.48), encoded by k141_88_8 or k141_90_18.